AGORA2 Bacteroides vulgatus dnLKV7: Methionine and cysteine metabolism
Organism: Bacteroides vulgatus dnLKV7
20 reactions and 22 genes.

reaction | equation | compartment | EC | gene rule | PMID
S-adenosylhomocysteine nucleosidase reversible | S-Adenosyl-L-homocysteine + H2O ⇌ Adenine + S-Ribosyl-L-homocysteine | cytosol | 3.2.2.9 | C800_RS05830 and C800_RS05830 | -
S-ribosylhomocysteine cleavage enzyme | S-Ribosyl-L-homocysteine → 4,5-dihydroxy-2,3-pentanedione + L-homocysteine | cytosol | 4.4.1.21 | WP_008781378.1 or C800_RS05835 | -
O-Acetyl-L-homoserine acetate-lyase | O-Acetyl-L-homoserine + Reduced thioredoxin + thiosulfate(2-) ⇌ Acetate + H+ + L-homocysteine + Sulfite + Oxidized thioredoxin | cytosol | 2.5.1.49 | C800_RS01460 or C800_RS17055 | -
cysteine synthase (Thiosulfate) | O-Acetyl-L-serine + Reduced thioredoxin + thiosulfate(2-) ⇌ Acetate + L-cysteine + H+ + Sulfite + Oxidized thioredoxin | cytosol | 2.5.1.47 | C800_RS03500 | -
Cysteine Desulfhydrase | L-cysteine + H2O → Hydrogen sulfide + Ammonium + Pyruvate | cytosol | 4.4.1.1 | C800_RS10370 or C800_RS19835 | -
O-acetylhomoserine (thiol)-lyase | O-Acetyl-L-homoserine + Hydrogen sulfide → Acetate + H+ + L-homocysteine | cytosol | 2.5.1.49 | 1235786.3.693.peg | -
Cystathionine Beta-Synthase | L-homocysteine + L-serine → L-cystathionine + H2O | cytosol | 4.2.1.22 | 1235786.3.3253_5.peg | -
Methionine Synthase | 5-Methyltetrahydrofolate + L-homocysteine → H+ + L-methionine + 5,6,7,8-Tetrahydrofolate | cytosol | 2.1.1.13 | 1235786.3.219.peg or 1235786.3.497.peg | -
Methionine Adenosyltransferase | ATP + H2O + L-methionine → S-Adenosyl-L-methionine + phosphate + Diphosphate | cytosol | 2.5.1.6 | C800_RS07265 | -
S-adenosyl-L-methionine:S-adenosyl-L-methionine 3-amino-3-carboxypropyltransferase | 3 S-Adenosyl-L-methionine ⇌ 3 5-Methylthioadenosine + 4 H+ + Nicotianamine | cytosol | - | C800_RS03500 | -
L-methionine-S-oxide reductase, reversible | L-Methionine Sulfoxide + Reduced thioredoxin ⇌ H2O + L-methionine + Oxidized thioredoxin | cytosol | 1.8.4.13, 1.8.4.14 | C800_RS20090 | -
cysteine synthase | O-Acetyl-L-serine + Hydrogen sulfide → Acetate + L-cysteine + H+ | cytosol | 2.5.1.47 | 1235786.3.3253_5.peg | -
Cysteine Transaminase | 2-Oxoglutarate + L-cysteine ⇌ L-glutamate + 3-mercaptopyruvate | cytosol | 2.6.1.1, 2.6.1.3 | WP_016270642.1 | -
3-Mercaptopyruvate:Cyanide Sulfurtransferase | 3-mercaptopyruvate + Sulfite → Pyruvate + thiosulfate(2-) | cytosol | 2.8.1.2 | C800_RS16390 | -
3-sulfolactate bisulfite-lyase | 3-Sulfolactate ⇌ H+ + Pyruvate + Sulfite | cytosol | - | WP_005840337.1 or C800_RS15945 | -
3-Mercaptopyruvate Sulfurtransferase | hydrogen cyanide + 3-mercaptopyruvate → H+ + Pyruvate + thiocyanate | cytosol | 2.8.1.2 | C800_RS16390 | -
O-succinylhomoserine lyase (H2S), irreversible | Hydrogen sulfide + O-Succinyl-L-homoserine → H+ + L-homocysteine + Succinate | cytosol | 4.2.99.9 | C800_RS01460 or C800_RS17055 | -
homoserine O-succinyltransferase | L-homoserine + Succinyl-CoA → CoA + O-Succinyl-L-homoserine | cytosol | 2.3.1.46 | 1235786.3.48.peg | -
Serine acetyltransferase (EC 2.3.1.30) | Acetyl-CoA + L-serine → O-Acetyl-L-serine + CoA | cytosol | 2.3.1.30 | 1235786.3.1430_4.peg or 1235786.3.3950_1.peg | -
L-Serine Ammonia-Lyase Ec:4.3.1.17 | L-serine → Ammonium + Pyruvate | cytosol | 4.3.1.17 | C800_RS18265 and C800_RS18265 | -

Genes: C800_RS05830, 1235786.3.693.peg, C800_RS01460, C800_RS17055, C800_RS03500, C800_RS10370, C800_RS19835, 1235786.3.3253_5.peg, WP_016270642.1, C800_RS16390, 1235786.3.48.peg, C800_RS07265, 1235786.3.219.peg, 1235786.3.497.peg, C800_RS20090, WP_008781378.1, C800_RS05835, 1235786.3.1430_4.peg, 1235786.3.3950_1.peg, WP_005840337.1, C800_RS15945, C800_RS18265